Folate biosynthesis in an organism or community that the file does not name
Subsystem of SRR9222086.asm1 (Gibbons-Lab/2021_microbiome_course_data), a genome-scale metabolic model of an organism or community that the file does not name. It holds 7 reactions and 5 genes.
The model file names no subsystems; reactions are grouped by the subsystem or pathway that their identifiers have in BiGG, VMH, KEGG or MetaCyc, so a group may be only a fragment of its pathway.

1. DACL
   4-aminobenzoate-glutamate + H2O + H+ ⇌ 4-Aminobenzoate + D-Glutamate  (cytosol)
   Genes: k141_198_115

2. Dihydropteroate synthase
   2 Amino 4 hydroxy 6 hydroxymethyl 7 8 dihydropteridine + 4-Aminobenzoate → Dihydropteroate + H2O  (cytosol)
   Genes: k141_56_7

3. Dihydrofolate:NAD+ oxidoreductase, EC 1.5.1.3
   Folate + H+ + NADH → 7,8-Dihydrofolate + NAD+  (cytosol)
   Genes: k141_224_8 or k141_224_9

4. Dihydroneopterin aldolase
   Dihydroneopterin → 2 Amino 4 hydroxy 6 hydroxymethyl 7 8 dihydropteridine + Glycolaldehyde  (cytosol)
   Genes: k141_198_124

5. PABB, EC 2.6.1.85
   Chorismate + Ammonium → 4-amino-4-deoxychorismate + H2O  (cytosol)

6. 5,6,7,8-Tetrahydrofolate:NAD+ oxidoreductase, EC 1.5.1.3
   Folate + 2 H+ + 2 NADH → 2 NAD+ + 5,6,7,8-Tetrahydrofolate  (cytosol)
   Genes: k141_224_8 or k141_224_9

7. 5,6,7,8-Tetrahydrofolate:NADP+ oxidoreductase, EC 1.5.1.3
   Folate + 2 H+ + 2 NADPH → 2 NADP+ + 5,6,7,8-Tetrahydrofolate  (cytosol)
   Genes: k141_224_8 or k141_224_9

Genes: k141_198_115, k141_224_8, k141_224_9, k141_198_124, k141_56_7